Glycerophospholipid metabolism in an organism or community that the file does not name
Subsystem of target_model_Cluster19_t1pks (kaist-sbml/gem), a genome-scale metabolic model of an organism or community that the file does not name. It holds 5 reactions and 17 genes.

1. Phosphatidylcholine cholinephosphohydrolase (R01312)
   phosphatidylcholine + H2O <-> 1,2-diacyl-sn-glycerol + H+ + choline phosphate  (cytoplasm)
   Genes: SAP1_RS09095 or SAP1_RS30845

2. Phosphatidylethanolamine ethanolaminephosphohydrolase (R02052)
   H+ + 1,2-diacyl-sn-glycerol + phosphoethanolamine <-> H2O + phosphatidylethanolamine zwitterion  (cytoplasm)
   Genes: SAP1_RS09095 or SAP1_RS30845

3. phosphatidylethanolamine 2-acylhydrolase (R02053)
   1-Acyl-sn-glycero-3-phosphoethanolamine + Fatty <-> H2O + phosphatidylethanolamine zwitterion  (cytoplasm)
   Genes: SAP1_RS29895 or SAP1_RS05900 or SAP1_RS17315 or SAP1_RS36460 or SAP1_RS11110 or SAP1_RS35725 or SAP1_RS20135 or SAP1_RS10390 or SAP1_RS37660 or SAP1_RS32870 or SAP1_RS10980 or SAP1_RS08710 or SAP1_RS18205 or SAP1_RS33890 or SAP1_RS26820

4. Phosphatidylglycerol cholinephosphohydrolase (R02027)
   Glycerol 3-phosphate + 1,2-diacyl-sn-glycerol + H+ <-> a phosphatidylglycerol + H2O  (cytoplasm)
   Genes: SAP1_RS09095 or SAP1_RS30845

5. phosphatidylcholine 2-acylhydrolase (R01315)
   H2O + phosphatidylcholine <-> 1-Acyl-sn-glycero-3-phosphocholine + H+ + Fatty  (cytoplasm)
   Genes: SAP1_RS29895 or SAP1_RS05900 or SAP1_RS17315 or SAP1_RS36460 or SAP1_RS11110 or SAP1_RS35725 or SAP1_RS20135 or SAP1_RS10390 or SAP1_RS37660 or SAP1_RS32870 or SAP1_RS10980 or SAP1_RS08710 or SAP1_RS18205 or SAP1_RS33890 or SAP1_RS26820